PWY-8086-GS in an organism or community that the file does not name
Subsystem of GCA_042849935.1 (dienerlab/2026_strain_course), a genome-scale metabolic model of an organism or community that the file does not name. It holds 4 reactions and 8 genes.

reaction | equation | compartment | EC | gene rule | PMID
rxn00499_c0: (S)-Lactate:NAD+ oxidoreductase | NAD + L-Lactate ⇌ H+ + Pyruvate + NADH | cytosol | 1.1.1.27 | BAABZL010000001_1_4235 | -
rxn00799_c0: (S)-malate hydro-lyase (fumarate-forming) | L-Malate ⇌ H2O + Fumarate | cytosol | 4.2.1.2 | BAABZL010000001_1_5784 | -
rxn02228_c0: 3-Mercaptolactate:NAD+ oxidoreductase | NAD + 3-Mercaptolactate ⇌ H+ + NADH + Mercaptopyruvate | cytosol | 1.1.1.27 | BAABZL010000001_1_4235 | -
rxn15539_c0: methylmalonyl-CoA carboxy-lyase | H+ + L-methylmalonyl-CoA → CO2 + Propionyl-CoA | cytosol | 4.1.1.9 | ((BAABZL010000001_1_3465 or BAABZL010000001_1_896) and (BAABZL010000001_1_5674 or BAABZL010000001_1_893)) or BAABZL010000001_1_556 or BAABZL010000001_1_85 | -

Genes: BAABZL010000001_1_4235, BAABZL010000001_1_5784, BAABZL010000001_1_3465, BAABZL010000001_1_896, BAABZL010000001_1_5674, BAABZL010000001_1_893, BAABZL010000001_1_556, BAABZL010000001_1_85